Butanoate metabolism - Bacillus anthracis A16R
KEGG pathway banr00650
Organism: Bacillus anthracis A16R (Prokaryotes > Bacteria > Bacilli > Bacillus)
Projected from a reference pathway through KEGG orthologs, so not all of it need apply to this organism.
Class: Metabolism > Carbohydrate metabolism

GABA (gamma-Aminobutyrate) shunt (module M00027, partly present):
(1) L-Glutamate => 4-Aminobutanoate. Reaction R00261. No gene is listed for this step.
(2) 4-Aminobutanoate <=> Succinate semialdehyde. 4-Aminobutanoate + 2-Oxoglutarate <=> Succinate semialdehyde + L-Glutamate (R01648, EC 2.6.1.19). Catalysed by 4-aminobutyrate aminotransferase / (S)-3-amino-2-methylpropionate transaminase / 5-aminovalerate transaminase: A16R_03670.
(3) Succinate semialdehyde => Succinate. Succinate semialdehyde + NAD+ + H2O <=> Succinate + NADH + H+ (R00713, EC 1.2.1.16). Catalysed by succinate-semialdehyde dehydrogenase / glutarate-semialdehyde dehydrogenase: gabD (A16R_03690). Alternatively: Succinate semialdehyde + NADP+ + H2O <=> Succinate + NADPH + H+ (R00714, EC 1.2.1.16, 1.2.1.79). Catalysed by succinate-semialdehyde dehydrogenase / glutarate-semialdehyde dehydrogenase: gabD.

Ketone body biosynthesis, acetyl-CoA => acetoacetate/3-hydroxybutyrate/acetone (module M00088, partly present):
(1) Acetyl-CoA <=> Acetoacetyl-CoA. 2 Acetyl-CoA <=> CoA + Acetoacetyl-CoA (R00238, EC 2.3.1.9). Catalysed by acetyl-CoA C-acetyltransferase: A16R_42960, A16R_37350, A16R_56660.
(2) Acetoacetyl-CoA + Acetyl-CoA => (S)-3-Hydroxy-3-methylglutaryl-CoA. Reaction R01978. No gene is listed for this step.
(3) (S)-3-Hydroxy-3-methylglutaryl-CoA => Acetoacetate + Acetyl-CoA. (S)-3-Hydroxy-3-methylglutaryl-CoA <=> Acetyl-CoA + Acetoacetate (R01360, EC 4.1.3.4). Catalysed by hydroxymethylglutaryl-CoA lyase: A16R_26130.
(4) Acetoacetate <=> (R)-3-Hydroxybutanoate. (R)-3-Hydroxybutanoate + NAD+ <=> Acetoacetate + NADH + H+ (R01361, EC 1.1.1.30). Catalysed by 3-hydroxybutyrate dehydrogenase: A16R_43040.
(5) From the product of step 3: Acetoacetate => Acetone. Reaction R01366. No gene is listed for this step.

Further reactions:
Acetoacetyl-CoA <=> Acetoacetate. Acetoacetyl-CoA + Acetate <=> Acetoacetate + Acetyl-CoA (R01359, EC 2.8.3.8). Catalysed by acetate CoA/acetoacetate CoA-transferase alpha subunit: A16R_23590; acetate CoA/acetoacetate CoA-transferase beta subunit: A16R_23600.
Succinate <=> Fumarate. Quinone + Succinate <=> Hydroquinone + Fumarate (R02164, EC 1.3.5.1). Catalysed by succinate dehydrogenase flavoprotein subunit: A16R_60375; succinate dehydrogenase iron-sulfur subunit: A16R_48100; succinate dehydrogenase cytochrome b subunit: A16R_48130.
Pyruvate => Acetyl-CoA. Acetyl-CoA + Formate <=> CoA + Pyruvate (R00212, EC 2.3.1.54). Catalysed by formate C-acetyltransferase: A16R_05540.
Pyruvate => (S)-2-Acetolactate. (S)-2-Acetolactate + CO2 <=> 2 Pyruvate (R00226, EC 2.2.1.6). Catalysed by acetolactate synthase I/II/III large subunit: A16R_09570, A16R_14790, A16R_19080; acetolactate synthase I/III small subunit: A16R_14800, A16R_19090.
(S)-2-Acetolactate => (R)-Acetoin. (S)-2-Acetolactate <=> (R)-Acetoin + CO2 (R02948, EC 4.1.1.5). Catalysed by acetolactate decarboxylase: A16R_09580.
(R)-Acetoin <=> (R,R)-Butane-2,3-diol. (R,R)-Butane-2,3-diol + NAD+ <=> (R)-Acetoin + NADH + H+ (R02946, EC 1.1.1.4). Catalysed by (R,R)-butanediol dehydrogenase / meso-butanediol dehydrogenase / diacetyl reductase: A16R_07440.
Diacetyl => (R)-Acetoin. (R)-Acetoin + NAD+ <=> Diacetyl + NADH + H+ (R02855, EC 1.1.1.303). Catalysed by (R,R)-butanediol dehydrogenase / meso-butanediol dehydrogenase / diacetyl reductase: A16R_07440.
Pyruvate => Acetyl-CoA. 2 Reduced ferredoxin + Acetyl-CoA + CO2 + 2 H+ <=> 2 Oxidized ferredoxin + Pyruvate + CoA (R01196, EC 1.2.7.11). Catalysed by 2-oxoglutarate/2-oxoacid ferredoxin oxidoreductase subunit alpha: A16R_39620; 2-oxoglutarate/2-oxoacid ferredoxin oxidoreductase subunit beta: A16R_39610.
Butanal => Butanoyl-CoA. Butanal + CoA + NAD+ <=> Butanoyl-CoA + NADH + H+ (R01172, EC 1.2.1.10). Catalysed by acetaldehyde dehydrogenase / alcohol dehydrogenase: A16R_46550.
Butanoyl-CoA <=> Butanoylphosphate. Butanoyl-CoA + Orthophosphate <=> CoA + Butanoylphosphate (R01174, EC 2.3.1.19). Catalysed by phosphate butyryltransferase: A16R_44390.
Butanoyl-CoA => Crotonoyl-CoA. Butanoyl-CoA + FAD <=> FADH2 + Crotonoyl-CoA (R01175, EC 1.3.8.1). Catalysed by butyryl-CoA dehydrogenase: A16R_56630.
Butanoyl-CoA <=> Butanoic acid. Butanoyl-CoA + Acetate <=> Butanoic acid + Acetyl-CoA (R01179, EC 2.8.3.8). Catalysed by acetate CoA/acetoacetate CoA-transferase alpha subunit: A16R_23590; acetate CoA/acetoacetate CoA-transferase beta subunit: A16R_23600.
Butanoic acid <=> Butanoylphosphate. ATP + Butanoic acid <=> ADP + Butanoylphosphate (R01688, EC 2.7.2.7). Catalysed by butyrate kinase: A16R_44370.
Crotonoyl-CoA <=> (S)-3-Hydroxybutanoyl-CoA. (S)-3-Hydroxybutanoyl-CoA <=> Crotonoyl-CoA + H2O (R03026, EC 4.2.1.150). Catalysed by short-chain-enoyl-CoA hydratase: A16R_36350, A16R_26140.
(S)-3-Hydroxybutanoyl-CoA <=> Acetoacetyl-CoA. (S)-3-Hydroxybutanoyl-CoA + NAD+ <=> Acetoacetyl-CoA + NADH + H+ (R01975, EC 1.1.1.35). Catalysed by 3-hydroxyacyl-CoA dehydrogenase: A16R_53280.
(S)-3-Hydroxybutanoyl-CoA <=> Acetoacetyl-CoA. (S)-3-Hydroxybutanoyl-CoA + NADP+ <=> Acetoacetyl-CoA + NADPH + H+ (R01976, EC 1.1.1.157). Catalysed by 3-hydroxybutyryl-CoA dehydrogenase: A16R_56650.
(R)-3-Hydroxybutanoyl-CoA <=> Acetoacetyl-CoA. (R)-3-Hydroxybutanoyl-CoA + NADP+ <=> Acetoacetyl-CoA + NADPH + H+ (R01977, EC 1.1.1.36). Catalysed by acetoacetyl-CoA reductase: A16R_13930.
(R)-3-Hydroxybutanoyl-CoA <=> Crotonoyl-CoA. (R)-3-Hydroxybutanoyl-CoA <=> Crotonoyl-CoA + H2O (R03027, EC 4.2.1.55). Catalysed by 3-hydroxybutyryl-CoA dehydratase: A16R_13890, A16R_19900.
(R)-3-Hydroxybutanoyl-CoA <=> Poly-beta-hydroxybutyrate. n (R)-3-Hydroxybutanoyl-CoA <=> Poly-beta-hydroxybutyrate + n CoA (R04254, EC 2.3.1.304). Catalysed by poly[(R)-3-hydroxyalkanoate] polymerase subunit PhaC: A16R_13940.
Succinyl-CoA <=> Succinate. Succinyl-CoA + Acetate <=> Acetyl-CoA + Succinate (R10343, EC 2.8.3.18). Catalysed by succinyl-CoA:acetate CoA-transferase: A16R_19210.
meso-2,3-Butanediol <=> (S)-Acetoin. meso-2,3-Butanediol + NAD+ <=> (S)-Acetoin + NADH + H+ (R10504, EC 1.1.1.-). Catalysed by (R,R)-butanediol dehydrogenase / meso-butanediol dehydrogenase / diacetyl reductase: A16R_07440.

Compounds on the reference map, across all species:
Pyruvate; Acetyl-CoA; L-Glutamate; 2-Oxoglutarate; Succinate; Succinyl-CoA; Fumarate; Methanol; Butanoyl-CoA; Acetoacetate; Acetone; Succinate semialdehyde; Butanoic acid; Acetoacetyl-CoA; 4-Aminobutanoate; (S)-3-Hydroxy-3-methylglutaryl-CoA; (R)-Malate; Diacetyl; (R)-Acetoin; Crotonoyl-CoA; 4-Hydroxybutanoic acid; (R)-3-Hydroxybutanoate; (S)-3-Hydroxybutanoyl-CoA; Maleic acid; Butanal; (S)-Acetoin; Propan-2-ol; Vinylacetyl-CoA; Glutaconyl-1-CoA; Butanoylphosphate; 2-Hydroxyglutarate; (R,R)-Butane-2,3-diol; (S,S)-Butane-2,3-diol; 2-Hydroxyglutaryl-CoA; (R)-3-Hydroxybutanoyl-CoA; (R)-3-((R)-3-Hydroxybutanoyloxy)butanoate; (S)-2-Acetolactate; 1-Butanol; Poly-beta-hydroxybutyrate; 3-Butynoate; 3-Butyn-1-al; 3-Butyn-1-ol; 4-Hydroxybutyryl-CoA; Methyl acetate; meso-2,3-Butanediol; Propane; Butane

Related pathways:
Glycolysis / Gluconeogenesis; Citrate cycle (TCA cycle); Alanine, aspartate and glutamate metabolism; Arginine and proline metabolism; Pyruvate metabolism; Vitamin B6 metabolism
